One subsystem of SRR9205987.asm1 (Gibbons-Lab/2021_microbiome_course_data), a genome-scale metabolic model of an organism or community that the file does not name: 23 reactions and 10 genes.
The model file names no subsystems; reactions are grouped by the subsystem or pathway that their identifiers have in BiGG, VMH, KEGG or MetaCyc, so a group may be only a fragment of its pathway.

1. L-alanyl-gamma-L-glutamate peptidase, EC 3.4.13.18
   L-alanine-L-glutamate + H2O -> L-Alanine + L-Glutamate  (cytosol)
   Genes: k141_47_13

2. Murein D,D-endopeptidase (murein3px4p) (periplasm)
   H2O + Two disacharide linked murein units, tripeptide crosslinked tetrapeptide (A2pm->D-ala) (middle of chain) -> Two linked disacharide tetrapeptide and tripeptide murein units (uncrosslinked, middle of chain)  (periplasm)
   Genes: k141_27_22

3. Murein lytic transglycosylase (murein4p3p) (periplasm)
   Two linked disacharide tetrapeptide and tripeptide murein units (uncrosslinked, middle of chain) -> N-Acetyl-D-glucosamine(anhydrous)N-Acetylmuramyl-tripeptide + N-Acetyl-D-glucosamine(anhydrous)N-Acetylmuramyl-tetrapeptide  (periplasm)
   Genes: k141_37_84

4. N-Acetyl-D-glucosamine(anhydrous)N-Acetylmuramyl-tripeptide amidase (periplasm)
   N-Acetyl-D-glucosamine(anhydrous)N-Acetylmuramyl-tripeptide + H2O -> L-alanine-D-glutamate-meso-2,6-diaminoheptanedioate + N-Acetyl-D-glucosamine(anhydrous)N-Acetylmuramic acid  (periplasm)
   Genes: k141_73_38

5. Tripeptide (LalaDgluMdap) transport via ABC system (periplasm)
   L-alanine-D-glutamate-meso-2,6-diaminoheptanedioate [periplasm] + ATP [cytosol] + H2O [cytosol] -> L-alanine-D-glutamate-meso-2,6-diaminoheptanedioate [cytosol] + ADP [cytosol] + H+ [cytosol] + Phosphate [cytosol]

6. UDP-N-acetylmuramate:L-alanyl-gamma-D-glutamyl-meso-diaminopimelate ligase
   L-alanine-D-glutamate-meso-2,6-diaminoheptanedioate + ATP + UDP-N-acetylmuramate -> ADP + H+ + Phosphate + UDP-N-acetylmuramoyl-L-alanyl-D-gamma-glutamyl-meso-2,6-diaminopimelate  (cytosol)
   Genes: k141_54_187

7. N-Acetyl-D-glucosamine(anhydrous)N-Acetylmuramyl-tetrapeptide amidase (periplasm)
   N-Acetyl-D-glucosamine(anhydrous)N-Acetylmuramyl-tetrapeptide + H2O -> L-alanine-D-glutamate-meso-2,6-diaminoheptanedioate-D-alanine + N-Acetyl-D-glucosamine(anhydrous)N-Acetylmuramic acid  (periplasm)
   Genes: k141_73_38

8. Tetrapeptide (LalaDgluMdapDala) transport via ABC system (periplasm)
   L-alanine-D-glutamate-meso-2,6-diaminoheptanedioate-D-alanine [periplasm] + ATP [cytosol] + H2O [cytosol] -> L-alanine-D-glutamate-meso-2,6-diaminoheptanedioate-D-alanine [cytosol] + ADP [cytosol] + H+ [cytosol] + Phosphate [cytosol]

9. Tetrapeptide L,D-carboxypeptidase
   L-alanine-D-glutamate-meso-2,6-diaminoheptanedioate-D-alanine + H2O -> L-alanine-D-glutamate-meso-2,6-diaminoheptanedioate + D-Alanine  (cytosol)
   Genes: k141_16_112

10. UDP-N-acetylmuramate:L-alanyl-gamma-D-glutamyl-meso-diaminopimelate-D-alanine ligase
   L-alanine-D-glutamate-meso-2,6-diaminoheptanedioate-D-alanine + ATP + UDP-N-acetylmuramate -> ADP + H+ + Phosphate + UDP-N-acetylmuramoyl-L-alanyl-D-gamma-glutamyl-meso-2,6-diaminopimelate-D-alanine  (cytosol)
   Genes: k141_54_187

11. UDP-N-acetylmuramoyl-L-alanyl-D-gamma-glutamyl-meso-2,6-diaminopimelate-D-alanine L,D-carboxypeptidase
   H2O + UDP-N-acetylmuramoyl-L-alanyl-D-gamma-glutamyl-meso-2,6-diaminopimelate-D-alanine -> D-Alanine + UDP-N-acetylmuramoyl-L-alanyl-D-gamma-glutamyl-meso-2,6-diaminopimelate  (cytosol)
   Genes: k141_16_112

12. GlcNAc-anhMurNAc tetrapeptide transport in via proton symport (periplasm)
   N-Acetyl-D-glucosamine(anhydrous)N-Acetylmuramyl-tetrapeptide [periplasm] + H+ [periplasm] -> N-Acetyl-D-glucosamine(anhydrous)N-Acetylmuramyl-tetrapeptide [cytosol] + H+ [cytosol]

13. N-Acetyl-D-glucosamine(anhydrous)N-Acetylmuramyl-tetrapeptide L,D-carboxypeptidase
   N-Acetyl-D-glucosamine(anhydrous)N-Acetylmuramyl-tetrapeptide + H2O -> D-Alanine + N-Acetyl-D-glucosamine(anhydrous)N-Acetylmuramyl-tripeptide  (cytosol)
   Genes: k141_16_112

14. N-Acetyl-D-glucosamine(anhydrous)N-Acetylmuramyl-tripeptide beta -1,4-N-acetylglucosaminidase
   N-Acetyl-D-glucosamine(anhydrous)N-Acetylmuramyl-tripeptide + H2O -> N-Acetyl-D-glucosamine + 1,6-anhydrous-N-Acetylmuramyl-tripeptide  (cytosol)
   Genes: k141_23_26

15. N-acetylglucosamine kinase, EC 2.7.1.59
   N-Acetyl-D-glucosamine + ATP -> N-Acetyl-D-glucosamine 6-phosphate + ADP + H+  (cytosol)

16. Anhydrous-N-Acetylmuramyl-tripeptide amidase
   1,6-anhydrous-N-Acetylmuramyl-tripeptide + H2O -> L-alanine-D-glutamate-meso-2,6-diaminoheptanedioate + 1,6-anhydrous-N-Acetylmuramate  (cytosol)

17. 1,6-anhydrous-N-Acetylmuramate kinase
   1,6-anhydrous-N-Acetylmuramate + ATP + H2O -> N-acetylmuramate 6-phosphate + ADP + H+  (cytosol)

18. Murein D,D-endopeptidase (murein4px4px4p) (periplasm)
   H2O + Three disacharide linked murein units (tetrapeptide crosslinked tetrapeptide (A2pm->D-ala) & tetrapeptide corsslinked tetrapeptide (A2pm->D-ala)) (middle of chain) -> Three disacharide linked murein units (tetrapeptide crosslinked tetrapeptide (A2pm->D-ala), one uncrosslinked tetrapaptide) (middle of chain)  (periplasm)
   Genes: k141_27_22

19. Murein lytic transglycosylase (murein4px4p4p) (periplasm)
   Three disacharide linked murein units (tetrapeptide crosslinked tetrapeptide (A2pm->D-ala), one uncrosslinked tetrapaptide) (middle of chain) -> N-Acetyl-D-glucosamine(anhydrous)N-Acetylmuramyl-tetrapeptide + Two disacharide linked murein units, tetrapeptide corsslinked tetrapeptide (A2pm->D-ala) (middle of chain)  (periplasm)
   Genes: k141_37_84

20. Murein D,D-endopeptidase (murein4px4p) (periplasm)
   H2O + Two disacharide linked murein units, tetrapeptide corsslinked tetrapeptide (A2pm->D-ala) (middle of chain) -> Two linked disacharide tetrapeptide murein units (uncrosslinked, middle of chain)  (periplasm)
   Genes: k141_27_22

21. Murein lytic transglycosylase (murein4p4p) (periplasm)
   Two linked disacharide tetrapeptide murein units (uncrosslinked, middle of chain) -> 2 N-Acetyl-D-glucosamine(anhydrous)N-Acetylmuramyl-tetrapeptide  (periplasm)
   Genes: k141_37_84

22. Murein L,D-endopeptidase (murein3px3p) (periplasm)
   H2O + Two disacharide linked murein units, tripeptide crosslinked tripeptide (A2pm->A2pm) (middle of chain) -> Two linked disacharide tripeptide murein units (uncrosslinked, middle of chain)  (periplasm)
   Genes: k141_35_92 or k141_41_75 or k141_63_87

23. Murein lytic transglycosylase (murein3p3p) (periplasm)
   Two linked disacharide tripeptide murein units (uncrosslinked, middle of chain) -> 2 N-Acetyl-D-glucosamine(anhydrous)N-Acetylmuramyl-tripeptide  (periplasm)
   Genes: k141_37_84

Subsystem: Murein Recycling